AGORA2 Salmonella enterica subsp enterica serovar Agona str 72 A 52: Glycolysis/gluconeogenesis
Organism: Salmonella enterica subsp enterica serovar Agona str 72 A 52
37 reactions and 63 genes.

reaction | equation | compartment | EC | gene rule | PMID
6-phospho-beta-glucosidase | H2O + Salicin 6-phosphate -> 2-(Hydroxymethyl)phenol + D-Glucose 6-phosphate | cytosol | 3.2.1.86 | WP_001230139.1 or WP_001270478.1 or SA72_RS08445 or WP_000078778.1 | -
alpha-D-Glucose 6-phosphate ketol-isomerase | D-Glucose 6-phosphate <-> beta-D-glucose 6-phosphate | cytosol | 5.3.1.9 | WP_000790027.1 or SA72_RS10225 | -
beta-D-Glucose 6-phosphate ketol-isomerase | beta-D-glucose 6-phosphate <-> D-Fructose 6-phosphate | cytosol | 5.3.1.9 | WP_000790027.1 or SA72_RS10225 | -
Phosphofructokinase | ATP + D-Fructose 6-phosphate -> ADP + D-Fructose 1,6-bisphosphate + H+ | cytosol | 2.7.1.11 | 1265674.3.3067_22.peg or 1265674.3.4449_23.peg | -
Fructose-Bisphosphate Aldolase | D-Fructose 1,6-bisphosphate <-> Dihydroxyacetone phosphate + Glyceraldehyde 3-phosphate | cytosol | 4.1.2.13 | 1265674.3.3272_5.peg or 1265674.3.389_5.peg or 1265674.3.4206_4.peg | -
Triose-Phosphate Isomerase | Dihydroxyacetone phosphate <-> Glyceraldehyde 3-phosphate | cytosol | 5.3.1.1 | 1265674.3.3087_45.peg | -
Glyceraldehyde-3-Phosphate Dehydrogenase | Glyceraldehyde 3-phosphate + NAD+ + phosphate <-> 3-Phospho-D-glyceroyl phosphate + H+ + NADH | cytosol | 1.2.1.12, 1.2.1.59 | - | -
Acylphosphatase | 3-Phospho-D-glyceroyl phosphate + H2O -> 3-Phospho-D-glycerate + H+ + phosphate | cytosol | 3.6.1.7 | SA72_RS17055 | -
Phosphoglycerate Kinase | 3-Phospho-D-glycerate + ATP <-> 3-Phospho-D-glyceroyl phosphate + ADP | cytosol | 2.7.2.3 | 1265674.3.390_30.peg | -
Diphosphoglyceromutase | 3-Phospho-D-glyceroyl phosphate <-> 2,3-bisphosphonato-D-glycerate(5-) + H+ | cytosol | 5.4.2.4 | WP_001103634.1 or SA72_RS12980 or SA72_RS12875 | -
Phosphoglycerate Mutase | D-Glycerate 2-phosphate <-> 3-Phospho-D-glycerate | cytosol | 5.4.2.1, 5.4.2.11, 5.4.2.12 | 1265674.3.3357_34.peg or 1265674.3.3777_33.peg or 1265674.3.4016_33.peg | -
Fructose-Bisphosphatase | D-Fructose 1,6-bisphosphate + H2O -> D-Fructose 6-phosphate + phosphate | cytosol | 3.1.3.11 | 1265674.3.2151_8.peg or 1265674.3.3091_10.peg | -
Glucose-6-Phosphate Isomerase | D-Glucose 6-phosphate <-> D-Fructose 6-phosphate | cytosol | 5.3.1.9 | 1265674.3.768_27.peg | -
Phosphoglucomutase | D-Glucose 1-phosphate <-> D-Glucose 6-phosphate | cytosol | 5.4.2.2, 5.4.2.5, 5.4.2.8 | - | -
Salicin 6 phosphate glucohydrolase | H2O + Salicin 6-phosphate -> 2-(Hydroxymethyl)phenol + beta-D-glucose 6-phosphate | cytosol | 3.2.1.86 | (WP_001230139.1 or WP_001270478.1 or WP_000078778.1 or SA72_RS08445) or (WP_001230139.1 or WP_001270478.1 or SA72_RS08445 or WP_000078778.1) | -
Arbutin 6-phosphate glucohydrolase | Arbutin 6-phosphate + H2O -> D-Glucose 6-phosphate + Hydroquinone | cytosol | 3.2.1.86 | SA72_RS08445 or WP_000078778.1 or WP_001270478.1 or WP_001230139.1 | -
Arbutin 6-phosphate glucohydrolase | Arbutin 6-phosphate + H2O -> beta-D-glucose 6-phosphate + Hydroquinone | cytosol | 3.2.1.86 | (WP_000078778.1 or SA72_RS08445 or WP_001270478.1 or WP_001230139.1) or (SA72_RS08445 or WP_000078778.1 or WP_001270478.1 or WP_001230139.1) | -
alcohol dehydrogenase (ethanol) | Ethanol + NAD+ <-> Acetaldehyde + H+ + NADH | cytosol | 1.1.1.1, 1.1.1.71 | (SA72_RS16850 or SA72_RS13810 or WP_000864936.1 or WP_000152567.1 or SA72_RS14730) or (SA72_RS13810 or WP_000864936.1 or WP_000152567.1 or SA72_RS16850 or SA72_RS14730) | -
Aldehyde Dehydrogenase (Acetaldehyde, NAD) | Acetaldehyde + H2O + NAD+ -> Acetate + 2 H+ + NADH | cytosol | 1.2.1.3, 1.2.1.5 | WP_000183988.1 or WP_001097674.1 or SA72_RS08820 or WP_000153505.1 or WP_000985847.1 or WP_001075642.1 | -
Acetyl Coenzyme A Synthetase | Acetate + ATP + CoA -> Acetyl-CoA + AMP + Diphosphate | cytosol | 6.2.1.1 | WP_000083877.1 or SA72_RS15135 | -
pyruvate dehydrogenase (dihydrolipoamide) reversible | S-Acetyldihydrolipoamide + CoA <-> Acetyl-CoA + dihydrolipoamide | cytosol | 2.3.1.12 | SA72_RS22410 | -
pyruvate dehydrogenase (dihydrolipoamide dehydrogenase) | dihydrolipoamide + NAD+ -> H+ + lipoamide + NADH | cytosol | 1.8.1.4 | SA72_RS24940 or WP_000972961.1 | -
Thiamin diphosphate carboxylase | Acetaldehyde + Thiamine diphosphate <-> Hydroxy ethyl Thiamin diphosphate | cytosol | - | SA72_RS18005 or SA72_RS18005 | -
aldehyde dehydrogenase D glyceraldehyde NAD | D-Glyceraldehyde + H2O + NAD+ -> D-glycerate + 2 H+ + NADH | cytosol | - | WP_000183988.1 or WP_001097674.1 or SA72_RS08820 or WP_000153505.1 or WP_001075642.1 or WP_000985847.1 | -
6-phospho-beta-glucosidase | 6-Phospho-beta-D-glucosyl-(1,4)-D-glucose + H2O -> D-Glucose 6-phosphate + D-glucose | cytosol | 3.2.1.86 | (WP_001230139.1 or WP_001270478.1 or SA72_RS08445 or WP_000078778.1) or (WP_001230139.1 or WP_000078778.1 or SA72_RS08445 or WP_001270478.1) | -
aldose 1-epimerase (glucose), reversible | beta D-glucose <-> D-glucose | cytosol | 5.1.3.3 | (WP_000555579.1 or SA72_RS24800) or SA72_RS24785 | -
Hexokinase (D-Glucose:ATP) | ATP + D-glucose -> ADP + D-Glucose 6-phosphate + H+ | cytosol | 2.7.1.1, 2.7.1.2 | SA72_RS17995 or WP_000170380.1 | -
Enolase | D-Glycerate 2-phosphate <-> H2O + Phosphoenolpyruvate | cytosol | 4.2.1.11 | 1265674.3.253_3.peg | -
Pyruvate Kinase | ADP + H+ + Phosphoenolpyruvate -> ATP + Pyruvate | cytosol | 2.7.1.40 | 1265674.3.138_36.peg or 1265674.3.641_36.peg | -
L-Lactate Dehydrogenase | L-lactate + NAD+ <-> H+ + NADH + Pyruvate | cytosol | 1.1.1.27 | SA72_RS21950 or SA72_RS21950 | -
phosphoenolpyruvate synthase | ATP + H2O + Pyruvate -> AMP + 2 H+ + Phosphoenolpyruvate + phosphate | cytosol | 2.7.9.2 | WP_000069335.1 or SA72_RS09510 | -
fructose-1-phosphate kinase | ATP + D-Fructose 1-phosphate -> ADP + D-Fructose 1,6-bisphosphate + H+ | cytosol | 2.7.1.56 | (unknown gene and (WP_000091249.1 or SA72_RS25330)) or (SA72_RS24795 or WP_001049357.1) | -
Glucose-1-phosphatase, irreversible | D-Glucose 1-phosphate + H2O -> D-glucose + phosphate | cytosol | - | SA72_RS16910 or WP_000965695.1 | -
glucose-1-phosphate adenylyltransferase | ATP + D-Glucose 1-phosphate + H+ -> ADP alpha-D-glucoside(2-) + Diphosphate | cytosol | 2.7.7.27 | (SA72_RS11210 or WP_000253994.1) and unknown gene | -
ATPD-glucose 6-phosphotransferase | ATP + beta D-glucose -> ADP + beta-D-glucose 6-phosphate + H+ | cytosol | 2.7.1.1 | WP_000170380.1 or SA72_RS17995 | -
3-Phospho-D-erythronate hydro-lyase | 3-Phospho-D-erythronate <-> H2O + Phosphoenol-4-deoxy-3-tetrulosonate | cytosol | - | SA72_RS11505 or WP_001255553.1 | -
Phosphofructokinase | ATP + D-Tagatose 6-phosphate -> ADP + H+ + D-Tagatose 1,6-biphosphate | cytosol | 2.7.1.11 | ((SA72_RS25330 or WP_000091249.1) and unknown gene) or SA72_RS20600 or WP_000988257.1 or (SA72_RS24795 or WP_001049357.1) | -

Genes: WP_001230139.1, WP_001270478.1, SA72_RS08445, WP_000078778.1, WP_000083877.1, SA72_RS15135, SA72_RS17055, SA72_RS16850, SA72_RS13810, WP_000864936.1, WP_000152567.1, SA72_RS14730, WP_000183988.1, WP_001097674.1, SA72_RS08820, WP_000153505.1, WP_000985847.1, WP_001075642.1, WP_001103634.1, SA72_RS12980, SA72_RS12875, 1265674.3.253_3.peg, 1265674.3.3272_5.peg, 1265674.3.389_5.peg, 1265674.3.4206_4.peg, 1265674.3.2151_8.peg, 1265674.3.3091_10.peg, WP_000091249.1, SA72_RS25330, SA72_RS24795, WP_001049357.1, SA72_RS16910, WP_000965695.1, WP_000790027.1, SA72_RS10225, WP_000555579.1, SA72_RS24800, SA72_RS24785, SA72_RS11210, WP_000253994.1, SA72_RS17995, WP_000170380.1, SA72_RS21950, SA72_RS22410, SA72_RS24940, WP_000972961.1, SA72_RS11505, WP_001255553.1, 1265674.3.3067_22.peg, 1265674.3.4449_23.peg, SA72_RS20600, WP_000988257.1, 1265674.3.768_27.peg, 1265674.3.390_30.peg, 1265674.3.3357_34.peg, 1265674.3.3777_33.peg, 1265674.3.4016_33.peg, WP_000069335.1, SA72_RS09510, 1265674.3.138_36.peg, 1265674.3.641_36.peg, SA72_RS18005, 1265674.3.3087_45.peg